Path2Models BMID000000142223: Biosynthesis of vancomycin group antibiotics
Organism: Streptococcus thermophilus MN-ZLW-002
1 reaction and 1 gene.
The model assigns no subsystems; reactions are grouped by the KEGG pathway of their KEGG reaction, so a group may be only a fragment of its pathway. Arrows are two-way because the pipeline did not curate directions.

1. dTDPglucose 4,6-hydro-lyase, EC 4.2.1.46
   H2O + dTDP-4-dehydro-6-deoxy-alpha-D-glucose <-> dTDP-alpha-D-glucose  (intracellular)
   Genes: Y1U_C1158